Metabolic pathways - Pseudozyma flocculosa (part 4 of 8)
KEGG pathway pfp01100
Organism: Pseudozyma flocculosa (Eukaryotes > Fungi > Basidiomycetes > Ustilaginomycetes)
The steps and any description are KEGG's general ones. This genome's genes are matched to them by orthology.

[Lysine degradation, lysine => saccharopine => acetoacetyl-CoA (module M00032, partly present)]
6) [Dihydrolipoyllysine-residue succinyltransferase] S-glutaryldihydrolipoyllysine => Glutaryl-CoA. Glutaryl-CoA + Enzyme N6-(dihydrolipoyl)lysine <=> CoA + [Dihydrolipoyllysine-residue succinyltransferase] S-glutaryldihydrolipoyllysine (R02571, EC 2.3.1.61). Catalysed by 2-oxoglutarate dehydrogenase E2 component (dihydrolipoamide succinyltransferase): PFL1_05902.
  Alternative to steps 5-6: 2-Oxoadipate <=> Glutaryl-CoA. 2-Oxoadipate + CoA + NAD+ <=> Glutaryl-CoA + CO2 + NADH + H+ (R01933, EC 1.2.1.-). Catalysed by dihydrolipoyl dehydrogenase: PFL1_01705; 2-oxoglutarate dehydrogenase E2 component (dihydrolipoamide succinyltransferase): PFL1_05902.
7) New starting compound: Enzyme N6-(dihydrolipoyl)lysine <=> Enzyme N6-(lipoyl)lysine. Reaction R07618 (PFL1_01705), as in step 6 of module M00009.
8) From the product of step 6: Glutaryl-CoA <=> Crotonoyl-CoA. Glutaryl-CoA + Electron-transferring flavoprotein <=> Crotonoyl-CoA + Reduced electron-transferring flavoprotein + CO2 (R02488, EC 1.3.8.6). Catalysed by glutaryl-CoA dehydrogenase: PFL1_04182.
9) Crotonoyl-CoA <=> (S)-3-Hydroxybutanoyl-CoA. Reaction R03026 (PFL1_06389), as in step 26 of module M00087.
10) (S)-3-Hydroxybutanoyl-CoA <=> Acetoacetyl-CoA. Reaction R01975 (PFL1_02306), as in step 27 of module M00087.

[Heme biosynthesis, plants and bacteria, glutamate => heme (module M00121, partly present)]
1) L-Glutamate <=> L-Glutamyl-tRNA(Glu). tRNA(Glu) + L-Glutamate + ATP <=> L-Glutamyl-tRNA(Glu) + Diphosphate + AMP (R05578, EC 6.1.1.17). Catalysed by glutamyl-tRNA synthetase: PFL1_01574, PFL1_04324.
2) L-Glutamyl-tRNA(Glu) <=> (S)-4-Amino-5-oxopentanoate. Reaction R04109. No gene is listed for this step.
3) (S)-4-Amino-5-oxopentanoate <=> 5-Aminolevulinate. Reaction R02272. No gene is listed for this step.
4) 5-Aminolevulinate <=> Porphobilinogen. 2 5-Aminolevulinate <=> Porphobilinogen + 2 H2O (R00036, EC 4.2.1.24). Catalysed by porphobilinogen synthase: PFL1_03680.
5) Porphobilinogen <=> Hydroxymethylbilane. 4 Porphobilinogen + H2O <=> Hydroxymethylbilane + 4 Ammonia (R00084, EC 2.5.1.61). Catalysed by hydroxymethylbilane synthase: PFL1_02375.
6) Hydroxymethylbilane <=> Uroporphyrinogen III. Reaction R03165. No gene is listed for this step.
7) Uroporphyrinogen III <=> Coproporphyrinogen III. Uroporphyrinogen III <=> Coproporphyrinogen III + 4 CO2 (R03197, EC 4.1.1.37). Catalysed by uroporphyrinogen decarboxylase: PFL1_06781.
8) Coproporphyrinogen III <=> Protoporphyrinogen IX. Coproporphyrinogen III + Oxygen <=> Protoporphyrinogen IX + 2 CO2 + 2 H2O (R03220, EC 1.3.3.3). Catalysed by coproporphyrinogen III oxidase: PFL1_01637.
9) Protoporphyrinogen IX <=> Protoporphyrin. Reaction R03222 or R09489 or R12605. No gene is listed for this step.
10) Protoporphyrin <=> Heme. Protoporphyrin + Fe2+ <=> Heme + 2 H+ (R00310, EC 4.98.1.1). Catalysed by protoporphyrin/coproporphyrin ferrochelatase: PFL1_02218.

[C5 isoprenoid biosynthesis, mevalonate pathway (module M00095, partly present)]
1) Acetyl-CoA <=> Acetoacetyl-CoA. Reaction R00238 (PFL1_02504, PFL1_05545, PFL1_02342, PFL1_03840, PFL1_03866), as in step 28 of module M00087.
2) Acetoacetyl-CoA + Acetyl-CoA <=> (S)-3-Hydroxy-3-methylglutaryl-CoA. (S)-3-Hydroxy-3-methylglutaryl-CoA + CoA <=> Acetyl-CoA + H2O + Acetoacetyl-CoA (R01978, EC 2.3.3.10). Catalysed by hydroxymethylglutaryl-CoA synthase: PFL1_05447.
3) (S)-3-Hydroxy-3-methylglutaryl-CoA <=> (R)-Mevalonate. (R)-Mevalonate + CoA + 2 NADP+ <=> (S)-3-Hydroxy-3-methylglutaryl-CoA + 2 NADPH + 2 H+ (R02082, EC 1.1.1.34). Catalysed by hydroxymethylglutaryl-CoA reductase (NADPH): PFL1_01200.
4) (R)-Mevalonate <=> (R)-5-Phosphomevalonate. Reaction R02245. No gene is listed for this step.
5) (R)-5-Phosphomevalonate <=> (R)-5-Diphosphomevalonate. ATP + (R)-5-Phosphomevalonate <=> ADP + (R)-5-Diphosphomevalonate (R03245, EC 2.7.4.2). Catalysed by phosphomevalonate kinase: PFL1_03255.
6) (R)-5-Diphosphomevalonate <=> Isopentenyl diphosphate. ATP + (R)-5-Diphosphomevalonate <=> ADP + Orthophosphate + Isopentenyl diphosphate + CO2 (R01121, EC 4.1.1.33). Catalysed by diphosphomevalonate decarboxylase: PFL1_03071.
7) Isopentenyl diphosphate <=> Dimethylallyl diphosphate (R01123, EC 5.3.3.2). Catalysed by isopentenyl-diphosphate Delta-isomerase: PFL1_04375.

[Riboflavin biosynthesis, fungi, GTP => riboflavin/FMN/FAD (module M00911, partly present)]
1) GTP <=> 2,5-Diamino-6-(5-phospho-D-ribosylamino)pyrimidin-4(3H)-one. GTP + 4 H2O <=> Formate + 2,5-Diamino-6-(5-phospho-D-ribosylamino)pyrimidin-4(3H)-one + 2 Orthophosphate (R00425, EC 3.5.4.25). Catalysed by GTP cyclohydrolase II: PFL1_04495.
2) 2,5-Diamino-6-(5-phospho-D-ribosylamino)pyrimidin-4(3H)-one => 2,5-Diamino-6-(5-phospho-D-ribitylamino)pyrimidin-4(3H)-one. Reaction R09375 or R09376. No gene is listed for this step.
3) 2,5-Diamino-6-(5-phospho-D-ribitylamino)pyrimidin-4(3H)-one <=> 5-Amino-6-(5'-phospho-D-ribitylamino)uracil. 2,5-Diamino-6-(5-phospho-D-ribitylamino)pyrimidin-4(3H)-one + H2O <=> 5-Amino-6-(5'-phospho-D-ribitylamino)uracil + Ammonia (R09377). Catalysed by tRNA pseudouridine32 synthase / 2,5-diamino-6-(5-phospho-D-ribitylamino)-pyrimidin-4(3H)-one deaminase: PFL1_00189.
4) 5-Amino-6-(5'-phospho-D-ribitylamino)uracil <=> 5-Amino-6-(1-D-ribitylamino)uracil. Reaction R07280. No gene is listed for this step.
5) New starting compound: D-Ribulose 5-phosphate <=> L-3,4-Dihydroxybutan-2-one 4-phosphate. Reaction R07281. No gene is listed for this step.
6) 5-Amino-6-(1-D-ribitylamino)uracil + L-3,4-Dihydroxybutan-2-one 4-phosphate <=> 6,7-Dimethyl-8-(D-ribityl)lumazine. 5-Amino-6-(1-D-ribitylamino)uracil + L-3,4-Dihydroxybutan-2-one 4-phosphate <=> 6,7-Dimethyl-8-(D-ribityl)lumazine + 2 H2O + Orthophosphate (R04457, EC 2.5.1.78). Catalysed by 6,7-dimethyl-8-ribityllumazine synthase: PFL1_02735.
7) 6,7-Dimethyl-8-(D-ribityl)lumazine <=> Riboflavin. 2 6,7-Dimethyl-8-(D-ribityl)lumazine <=> Riboflavin + 5-Amino-6-(1-D-ribitylamino)uracil (R00066, EC 2.5.1.9). Catalysed by riboflavin synthase: PFL1_03560.
8) Riboflavin <=> FMN. ATP + Riboflavin <=> ADP + FMN (R00549, EC 2.7.1.26). Catalysed by riboflavin kinase: PFL1_04813.
9) FMN <=> FAD. ATP + FMN <=> Diphosphate + FAD (R00161, EC 2.7.7.2). Catalysed by FAD synthetase: PFL1_00801.

[NAD biosynthesis, tryptophan => quinolinate => NAD (module M00912, partly present)]
1) L-Tryptophan <=> L-Formylkynurenine. L-Tryptophan + Oxygen <=> L-Formylkynurenine (R00678, EC 1.13.11.52). Catalysed by indoleamine 2,3-dioxygenase: PFL1_01140.
2) L-Formylkynurenine <=> L-Kynurenine. Reaction R01959. No gene is listed for this step.
3) L-Kynurenine <=> 3-Hydroxy-L-kynurenine. Reaction R01960. No gene is listed for this step.
4) 3-Hydroxy-L-kynurenine <=> 3-Hydroxyanthranilate. 3-Hydroxy-L-kynurenine + H2O <=> 3-Hydroxyanthranilate + L-Alanine (R02668, EC 3.7.1.3). Catalysed by kynureninase: PFL1_04475, PFL1_05150.
5) 3-Hydroxyanthranilate <=> 2-Amino-3-carboxymuconate semialdehyde. 3-Hydroxyanthranilate + Oxygen <=> 2-Amino-3-carboxymuconate semialdehyde (R02665, EC 1.13.11.6). Catalysed by 3-hydroxyanthranilate 3,4-dioxygenase: PFL1_05242.
6) 2-Amino-3-carboxymuconate semialdehyde <=> Quinolinate. Quinolinate + H2O <=> 2-Amino-3-carboxymuconate semialdehyde (R04293). Non-enzymatic.
7) Quinolinate <=> Nicotinate D-ribonucleotide. Nicotinate D-ribonucleotide + Diphosphate + CO2 <=> Quinolinate + 5-Phospho-alpha-D-ribose 1-diphosphate (R03348, EC 2.4.2.19). Catalysed by nicotinate-nucleotide pyrophosphorylase (carboxylating): PFL1_06023.
8) Nicotinate D-ribonucleotide <=> Deamino-NAD+. ATP + Nicotinate D-ribonucleotide <=> Diphosphate + Deamino-NAD+ (R03005, EC 2.7.7.1, 2.7.7.18). Catalysed by nicotinamide mononucleotide adenylyltransferase: PFL1_00138; nicotinamide-nucleotide adenylyltransferase: PFL1_04249.
9) Deamino-NAD+ <=> NAD+. ATP + Deamino-NAD+ + L-Glutamine + H2O <=> AMP + Diphosphate + NAD+ + L-Glutamate (R00257, EC 6.3.5.1). Catalysed by NAD+ synthase (glutamine-hydrolysing): PFL1_02449.

[De novo pyrimidine biosynthesis, glutamine (+ PRPP) => UMP (module M00051, partly present)]
1) L-Glutamine <=> Carbamoyl phosphate. 2 ATP + L-Glutamine + HCO3- + H2O <=> 2 ADP + Orthophosphate + L-Glutamate + Carbamoyl phosphate (R00575, EC 6.3.5.5). Catalysed by carbamoyl-phosphate synthase large subunit: PFL1_06642; carbamoyl-phosphate synthase small subunit: PFL1_03218; carbamoyl-phosphate synthase / aspartate carbamoyltransferase: PFL1_02607.
2) Carbamoyl phosphate <=> N-Carbamoyl-L-aspartate. Carbamoyl phosphate + L-Aspartate <=> Orthophosphate + N-Carbamoyl-L-aspartate (R01397, EC 2.1.3.2). Catalysed by carbamoyl-phosphate synthase / aspartate carbamoyltransferase: PFL1_02607.
3) N-Carbamoyl-L-aspartate <=> (S)-Dihydroorotate. (S)-Dihydroorotate + H2O <=> N-Carbamoyl-L-aspartate (R01993, EC 3.5.2.3). Catalysed by dihydroorotase: PFL1_05898.
4) (S)-Dihydroorotate <=> Orotate. (S)-Dihydroorotate + Quinone <=> Orotate + Hydroquinone (R01868, EC 1.3.5.2). Catalysed by dihydroorotate dehydrogenase: PFL1_06581.
5) Orotate + 5-Phospho-alpha-D-ribose 1-diphosphate <=> Orotidine 5'-phosphate. Reaction R01870. No gene is listed for this step.
6) Orotidine 5'-phosphate <=> UMP. Orotidine 5'-phosphate <=> UMP + CO2 (R00965, EC 4.1.1.23). Catalysed by orotidine-5'-phosphate decarboxylase: PFL1_03967.

[Pantothenate biosynthesis, valine/L-aspartate => pantothenate (module M00119, partly present)]
1) L-Valine <=> 3-Methyl-2-oxobutanoic acid. Reaction R01214 (PFL1_00337, PFL1_04004, PFL1_05171), as in step 5 of module M00019.
2) 3-Methyl-2-oxobutanoic acid <=> 2-Dehydropantoate. 5,10-Methylenetetrahydrofolate + 3-Methyl-2-oxobutanoic acid + H2O <=> Tetrahydrofolate + 2-Dehydropantoate (R01226, EC 2.1.2.11). Catalysed by 3-methyl-2-oxobutanoate hydroxymethyltransferase: PFL1_05774.
3) 2-Dehydropantoate <=> (R)-Pantoate. (R)-Pantoate + NADP+ <=> 2-Dehydropantoate + NADPH + H+ (R02472, EC 1.1.1.169). Catalysed by 2-dehydropantoate 2-reductase: PFL1_00386, PFL1_05728.
4) New starting compound: L-Aspartate <=> beta-Alanine. L-Aspartate <=> beta-Alanine + CO2 (R00489, EC 4.1.1.15). Catalysed by glutamate decarboxylase: PFL1_02083, PFL1_06520.
5) (R)-Pantoate + beta-Alanine <=> Pantothenate. ATP + (R)-Pantoate + beta-Alanine <=> AMP + Diphosphate + Pantothenate (R02473, EC 6.3.2.1). Catalysed by pantoate--beta-alanine ligase: PFL1_01710.

[Malonate semialdehyde pathway, propanoyl-CoA => acetyl-CoA (module M00013, partly present)]
1) Propanoyl-CoA <=> Propenoyl-CoA. Propanoyl-CoA + Oxygen <=> Propenoyl-CoA + Hydrogen peroxide (R12356, EC 1.3.3.6). Catalysed by acyl-CoA oxidase: PFL1_00110, PFL1_00646, PFL1_02722, PFL1_06738.
2) Propenoyl-CoA <=> 3-Hydroxypropionyl-CoA. 3-Hydroxypropionyl-CoA <=> Propenoyl-CoA + H2O (R03045, EC 4.2.1.17, 4.2.1.-). Catalysed by enoyl-CoA hydratase: PFL1_06389; multifunctional beta-oxidation protein: PFL1_00289.
3) 3-Hydroxypropionyl-CoA <=> 3-Hydroxypropanoate. 3-Hydroxypropanoate + CoA <=> 3-Hydroxypropionyl-CoA + H2O (R03158, EC 3.1.2.4). Catalysed by 3-hydroxyisobutyryl-CoA hydrolase: PFL1_02736.
4) 3-Hydroxypropanoate <=> 3-Oxopropanoate. Reaction R01608. No gene is listed for this step.
5) 3-Oxopropanoate <=> Acetyl-CoA. 3-Oxopropanoate + CoA + NAD+ <=> Acetyl-CoA + CO2 + NADH + H+ (R00705, EC 1.2.1.18, 1.2.1.27). Catalysed by malonate-semialdehyde dehydrogenase (acetylating) / methylmalonate-semialdehyde dehydrogenase: PFL1_00467. Alternatively: 3-Oxopropanoate + CoA + NADP+ <=> Acetyl-CoA + CO2 + NADPH + H+ (R00706, EC 1.2.1.18). Catalysed by malonate-semialdehyde dehydrogenase (acetylating) / methylmalonate-semialdehyde dehydrogenase: PFL1_00467.

[Purine degradation, xanthine => urea (module M00546, partly present)]
1) Xanthine <=> Urate. Reaction R02103 (PFL1_06549), as in step 7 of module M00958. Alternatively: Reaction R02107 (PFL1_06549), as in step 7 of module M00958.
2) Urate <=> 5-Hydroxyisourate. Urate + Oxygen + H2O <=> 5-Hydroxyisourate + Hydrogen peroxide (R02106, EC 1.7.3.3). Catalysed by urate oxidase: PFL1_00057.
3) 5-Hydroxyisourate <=> 5-Hydroxy-2-oxo-4-ureido-2,5-dihydro-1H-imidazole-5-carboxylate. 5-Hydroxyisourate + H2O <=> 5-Hydroxy-2-oxo-4-ureido-2,5-dihydro-1H-imidazole-5-carboxylate (R06601, EC 3.5.2.17). Catalysed by 5-hydroxyisourate hydrolase: PFL1_02321.
4) 5-Hydroxy-2-oxo-4-ureido-2,5-dihydro-1H-imidazole-5-carboxylate <=> (S)-Allantoin. Reaction R06604. No gene is listed for this step.
5) (S)-Allantoin <=> Allantoate. Reaction R02425. No gene is listed for this step.
6) Allantoate <=> Urea. Allantoate + H2O <=> (S)-Ureidoglycolate + Urea (R02422, EC 3.5.3.4). Catalysed by allantoicase: PFL1_01763.

[Thiamine biosynthesis, pyridoxal-5P => TMP/thiamine/TPP (module M00898, partly present)]
1) Glycine + NAD+ <=> ADP-5-ethyl-4-methylthiazole-2-carboxylate. NAD+ + Glycine + [Protein]-L-cysteine <=> ADP-5-ethyl-4-methylthiazole-2-carboxylate + Nicotinamide + [Protein]-dehydroalanine + 3 H2O (R10685, EC 2.4.2.60). Catalysed by cysteine-dependent adenosine diphosphate thiazole synthase: PFL1_06351.
2) ADP-5-ethyl-4-methylthiazole-2-carboxylate <=> 2-(2-Carboxy-4-methylthiazol-5-yl)ethyl phosphate. Reaction R10711. No gene is listed for this step.
3) New starting compound: Pyridoxal phosphate <=> 4-Amino-2-methyl-5-(phosphooxymethyl)pyrimidine. Pyridoxal phosphate + L-Histidine <=> 4-Amino-2-methyl-5-(phosphooxymethyl)pyrimidine (R10686). Catalysed by pyrimidine precursor biosynthesis enzyme: PFL1_06084.
4) 4-Amino-2-methyl-5-(phosphooxymethyl)pyrimidine <=> 4-Amino-5-hydroxymethyl-2-methylpyrimidine diphosphate. ATP + 4-Amino-2-methyl-5-(phosphooxymethyl)pyrimidine <=> ADP + 4-Amino-5-hydroxymethyl-2-methylpyrimidine diphosphate (R04509, EC 2.7.4.7). Catalysed by hydroxymethylpyrimidine/phosphomethylpyrimidine kinase / thiaminase: PFL1_02445.
5) 4-Amino-5-hydroxymethyl-2-methylpyrimidine diphosphate + 2-(2-Carboxy-4-methylthiazol-5-yl)ethyl phosphate <=> Thiamin monophosphate. 4-Amino-5-hydroxymethyl-2-methylpyrimidine diphosphate + 2-(2-Carboxy-4-methylthiazol-5-yl)ethyl phosphate <=> Thiamin monophosphate + Diphosphate + CO2 (R10712, EC 2.5.1.3). Catalysed by thiamine-phosphate diphosphorylase / hydroxyethylthiazole kinase: PFL1_01880.
6) Thiamin monophosphate <=> Thiamine. Thiamin monophosphate + H2O <=> Thiamine + Orthophosphate (R02135, EC 3.1.3.1, 3.1.3.2). Catalysed by alkaline phosphatase: PFL1_02499, PFL1_02803; acid phosphatase: PFL1_02916; low molecular weight phosphotyrosine protein phosphatase: PFL1_03701.
7) Thiamine <=> Thiamin diphosphate. Reaction R00619. No gene is listed for this step.

[Ascorbate biosynthesis, animals, glucose-1P => ascorbate (module M00129, partly present)]
1) D-Glucose 1-phosphate <=> UDP-glucose. Reaction R00289 (PFL1_06892), as in step 3 of module M00549.
2) UDP-glucose <=> UDP-glucuronate. UDP-glucose + H2O + 2 NAD+ <=> UDP-glucuronate + 2 NADH + 2 H+ (R00286, EC 1.1.1.22). Catalysed by UDPglucose 6-dehydrogenase: PFL1_00344.
3) UDP-glucuronate <=> beta-D-Glucuronoside. Reaction R01383. No gene is listed for this step.
4) beta-D-Glucuronoside <=> D-Glucuronate. Reaction R01478. No gene is listed for this step.
5) D-Glucuronate <=> L-Gulonate. L-Gulonate + NADP+ <=> D-Glucuronate + NADPH + H+ (R01481, EC 1.1.1.2). Catalysed by alcohol dehydrogenase (NADP+): PFL1_00197, PFL1_06127.
6) L-Gulonate <=> L-Gulono-1,4-lactone. Reaction R02933. No gene is listed for this step.
7) L-Gulono-1,4-lactone => Ascorbate. L-Gulono-1,4-lactone + Oxygen <=> L-xylo-Hexulonolactone + Hydrogen peroxide (R03184, EC 1.1.3.8). Catalysed by L-gulonolactone oxidase: PFL1_00180. Then: Ascorbate <=> L-xylo-Hexulonolactone (R00647). Non-enzymatic. Alternatively: L-Gulono-1,4-lactone + Oxygen <=> Ascorbate + Hydrogen peroxide (R10053, EC 1.1.3.8). Catalysed by L-gulonolactone oxidase: PFL1_00180.

[Tyrosine degradation, tyrosine => homogentisate (module M00044, partly present)]
1) L-Tyrosine <=> 3-(4-Hydroxyphenyl)pyruvate. L-Tyrosine + 2-Oxoglutarate <=> 3-(4-Hydroxyphenyl)pyruvate + L-Glutamate (R00734, EC 2.6.1.1, 2.6.1.9). Catalysed by histidinol-phosphate aminotransferase: PFL1_05759; aspartate aminotransferase, cytoplasmic: PFL1_01419, PFL1_03508; aspartate aminotransferase, mitochondrial: PFL1_03411.
2) 3-(4-Hydroxyphenyl)pyruvate <=> Homogentisate. 3-(4-Hydroxyphenyl)pyruvate + Oxygen <=> Homogentisate + CO2 (R02521, EC 1.13.11.27). Catalysed by 4-hydroxyphenylpyruvate dioxygenase: PFL1_00168.
3) Homogentisate <=> 4-Maleylacetoacetate. Homogentisate + Oxygen <=> 4-Maleylacetoacetate (R02519, EC 1.13.11.5). Catalysed by homogentisate 1,2-dioxygenase: PFL1_00038.
4) 4-Maleylacetoacetate <=> 4-Fumarylacetoacetate. Reaction R03181. No gene is listed for this step.
5) 4-Fumarylacetoacetate <=> Acetoacetate + Fumarate. Acetoacetate + Fumarate <=> 4-Fumarylacetoacetate + H2O (R01364, EC 3.7.1.2). Catalysed by fumarylacetoacetase: PFL1_00250, PFL1_00323.

[Galacturonate degradation, fungi, galacturonate => glycerol (module M00630, partly present)]
1) D-Galacturonate <=> L-Galactonate. L-Galactonate + NADP+ <=> D-Galacturonate + NADPH + H+ (R07676, EC 1.1.1.-). Catalysed by D-galacturonate reductase: PFL1_00627. Alternatively: L-Galactonate + NAD+ <=> D-Galacturonate + NADH + H+ (R10565, EC 1.1.1.-). Catalysed by D-galacturonate reductase: PFL1_00627.
2) L-Galactonate <=> 2-Dehydro-3-deoxy-L-galactonate. Reaction R10532. No gene is listed for this step.
3) 2-Dehydro-3-deoxy-L-galactonate <=> L-Glyceraldehyde. 2-Dehydro-3-deoxy-L-galactonate <=> Pyruvate + L-Glyceraldehyde (R10550, EC 4.1.2.54). Catalysed by L-threo-3-deoxy-hexylosonate aldolase: PFL1_04596.
4) L-Glyceraldehyde <=> Glycerol. L-Glyceraldehyde + NADPH + H+ <=> Glycerol + NADP+ (R10563, EC 1.1.1.372). Catalysed by L-glyceraldehyde reductase: PFL1_00964.

[beta-Oxidation, peroxisome, VLCFA (module M00861, partly present)]
1) (6Z,9Z,12Z,15Z,18Z,21Z)-Tetracosahexaenoyl-CoA => (2E,6Z,9Z,12Z,15Z,18Z,21Z)-Tetracosaheptaenoyl-CoA. (6Z,9Z,12Z,15Z,18Z,21Z)-Tetracosahexaenoyl-CoA + Oxygen <=> (2E,6Z,9Z,12Z,15Z,18Z,21Z)-Tetracosaheptaenoyl-CoA + Hydrogen peroxide (R07934, EC 1.3.3.6). Catalysed by acyl-CoA oxidase: PFL1_00110, PFL1_00646, PFL1_02722, PFL1_06738.
2) (2E,6Z,9Z,12Z,15Z,18Z,21Z)-Tetracosaheptaenoyl-CoA => (3R,6Z,9Z,12Z,15Z,18Z,21Z)-3-Hydroxytetracosahexaenoyl-CoA. Reaction R07935. No gene is listed for this step.
3) (3R,6Z,9Z,12Z,15Z,18Z,21Z)-3-Hydroxytetracosahexaenoyl-CoA => (6Z,9Z,12Z,15Z,18Z,21Z)-3-Oxotetracosahexaenoyl-CoA. Reaction R07936. No gene is listed for this step.
4) (6Z,9Z,12Z,15Z,18Z,21Z)-3-Oxotetracosahexaenoyl-CoA => (4Z,7Z,10Z,13Z,16Z,19Z)-Docosahexaenoyl-CoA. (4Z,7Z,10Z,13Z,16Z,19Z)-Docosahexaenoyl-CoA + Acetyl-CoA <=> CoA + (6Z,9Z,12Z,15Z,18Z,21Z)-3-Oxotetracosahexaenoyl-CoA (R07937, EC 2.3.1.16, 2.3.1.176). Catalysed by acetyl-CoA acyltransferase 1: PFL1_02342, PFL1_03840, PFL1_03866; sterol carrier protein 2: PFL1_04369.
5) New starting compound: (6Z,9Z,12Z,15Z,18Z)-Tetracosapentaenoyl-CoA => (2E,6Z,9Z,12Z,15Z,18Z)-Tetracosahexaenoyl-CoA. (6Z,9Z,12Z,15Z,18Z)-Tetracosapentaenoyl-CoA + Oxygen <=> (2E,6Z,9Z,12Z,15Z,18Z)-Tetracosahexaenoyl-CoA + Hydrogen peroxide (R07950, EC 1.3.3.6). Catalysed by acyl-CoA oxidase: PFL1_00110, PFL1_00646, PFL1_02722, PFL1_06738.
6) (2E,6Z,9Z,12Z,15Z,18Z)-Tetracosahexaenoyl-CoA => (3R,6Z,9Z,12Z,15Z,18Z)-3-Hydroxytetracosapentaenoyl-CoA. Reaction R07951. No gene is listed for this step.
7) (3R,6Z,9Z,12Z,15Z,18Z)-3-Hydroxytetracosapentaenoyl-CoA => (6Z,9Z,12Z,15Z,18Z)-3-Oxotetracosapentaenoyl-CoA. Reaction R07952. No gene is listed for this step.
8) (6Z,9Z,12Z,15Z,18Z)-3-Oxotetracosapentaenoyl-CoA => (4Z,7Z,10Z,13Z,16Z)-Docosapentaenoyl-CoA. (4Z,7Z,10Z,13Z,16Z)-Docosapentaenoyl-CoA + Acetyl-CoA <=> CoA + (6Z,9Z,12Z,15Z,18Z)-3-Oxotetracosapentaenoyl-CoA (R07953, EC 2.3.1.16, 2.3.1.176). Catalysed by acetyl-CoA acyltransferase 1: PFL1_02342, PFL1_03840, PFL1_03866; sterol carrier protein 2: PFL1_04369.

[Tyrosine biosynthesis, chorismate => HPP => tyrosine (module M00025, partly present)]
1) Chorismate <=> Prephenate (R01715, EC 5.4.99.5). Catalysed by chorismate mutase: PFL1_06725.
2) Prephenate <=> 3-(4-Hydroxyphenyl)pyruvate. Prephenate + NADP+ <=> 3-(4-Hydroxyphenyl)pyruvate + CO2 + NADPH + H+ (R01730, EC 1.3.1.13). Catalysed by prephenate dehydrogenase (NADP+): PFL1_06707.
3) 3-(4-Hydroxyphenyl)pyruvate <=> L-Tyrosine. Reaction R00734 (PFL1_05759, PFL1_01419, PFL1_03508, PFL1_03411), as in step 1 of module M00044.

[Inositol phosphate metabolism, PI=> PIP2 => Ins(1,4,5)P3 => Ins(1,3,4,5)P4 (module M00130, partly present)]
1) 1-Phosphatidyl-D-myo-inositol <=> 1-Phosphatidyl-1D-myo-inositol 4-phosphate. ATP + 1-Phosphatidyl-D-myo-inositol <=> ADP + 1-Phosphatidyl-1D-myo-inositol 4-phosphate (R03361, EC 2.7.1.67). Catalysed by phosphatidylinositol 4-kinase A: PFL1_02097; phosphatidylinositol 4-kinase type 2: PFL1_03048; phosphatidylinositol 4-kinase B: PFL1_02811.
2) 1-Phosphatidyl-1D-myo-inositol 4-phosphate <=> 1-Phosphatidyl-D-myo-inositol 4,5-bisphosphate. ATP + 1-Phosphatidyl-1D-myo-inositol 4-phosphate <=> ADP + 1-Phosphatidyl-D-myo-inositol 4,5-bisphosphate (R03469, EC 2.7.1.68). Catalysed by 1-phosphatidylinositol-4-phosphate 5-kinase: PFL1_06420.
3) 1-Phosphatidyl-D-myo-inositol 4,5-bisphosphate <=> D-myo-Inositol 1,4,5-trisphosphate. 1-Phosphatidyl-D-myo-inositol 4,5-bisphosphate + H2O <=> D-myo-Inositol 1,4,5-trisphosphate + 1,2-Diacyl-sn-glycerol (R03435, EC 3.1.4.11). Catalysed by phosphatidylinositol phospholipase C, delta: PFL1_04643, PFL1_05016.
4) D-myo-Inositol 1,4,5-trisphosphate <=> 1D-myo-Inositol 1,3,4,5-tetrakisphosphate. Reaction R03433. No gene is listed for this step.

[Keratan sulfate degradation (module M00079, partly present)]
1) Keratan sulfate <=> (Gal)2 (GlcNAc)2 (S)3. Reaction R07805. No gene is listed for this step.
2) (Gal)2 (GlcNAc)2 (S)3 <=> (Gal)2 (GlcNAc)2 (S)2. Reaction R07806. No gene is listed for this step.
3) (Gal)2 (GlcNAc)2 (S)2 <=> (Gal)1 (GlcNAc)2 (S)2. Reaction R07807. No gene is listed for this step.
4) (Gal)1 (GlcNAc)2 (S)2 <=> (Gal)1 (GlcNAc)2 (S)1. G13073 + H2O <=> G13074 + Sulfate (R07808, EC 3.1.6.14). Catalysed by N-acetylglucosamine-6-sulfatase: PFL1_01801.
5) (Gal)1 (GlcNAc)2 (S)1 <=> (Gal)1 (GlcNAc)1 (S)1. G13074 + H2O <=> G01391 + N-Acetyl-D-glucosamine (R07809, EC 3.2.1.52). Catalysed by hexosaminidase: PFL1_03470.
  Alternative to steps 4-5: (Gal)1 (GlcNAc)2 (S)2 <=> (Gal)1 (GlcNAc)1 (S)1. G13073 + H2O <=> G01391 + N-Acetyl-D-glucosamine 6-sulfate (R07810, EC 3.2.1.52). Catalysed by hexosaminidase: PFL1_03470.

[Triacylglycerol biosynthesis (module M00089, partly present)]
1) sn-Glycerol 3-phosphate <=> 1-Acyl-sn-glycerol 3-phosphate. sn-Glycerol 3-phosphate + Acyl-CoA <=> 1-Acyl-sn-glycerol 3-phosphate + CoA (R00851, EC 2.3.1.15). Catalysed by glycerol-3-phosphate O-acyltransferase / dihydroxyacetone phosphate acyltransferase: PFL1_05603.
2) 1-Acyl-sn-glycerol 3-phosphate <=> Phosphatidate. Phosphatidate + CoA <=> 1-Acyl-sn-glycerol 3-phosphate + Acyl-CoA (R02241, EC 2.3.1.51). Catalysed by lysophosphatidate acyltransferase: PFL1_04829; lysophospholipid acyltransferase: PFL1_04196.
3) Phosphatidate <=> 1,2-Diacyl-sn-glycerol. Phosphatidate + H2O <=> 1,2-Diacyl-sn-glycerol + Orthophosphate (R02239, EC 3.1.3.4). Catalysed by phosphatidate phosphatase LPIN: PFL1_02154.
4) 1,2-Diacyl-sn-glycerol <=> Triacylglycerol. Reaction R02251. No gene is listed for this step.

[Molybdenum cofactor biosynthesis, GTP => molybdenum cofactor (module M00880, partly present)]
1) GTP <=> (8S)-3',8-Cyclo-7,8-dihydroguanosine 5'-triphosphate. Reaction R09394. No gene is listed for this step.
2) (8S)-3',8-Cyclo-7,8-dihydroguanosine 5'-triphosphate <=> Precursor Z. Reaction R11372. No gene is listed for this step.
3) Precursor Z <=> Molybdopterin. Precursor Z + 2 Thiocarboxy-[sulfur-carrier protein] <=> Molybdopterin + 2 Sulfur-carrier protein (R09395, EC 2.8.1.12). Catalysed by molybdopterin synthase catalytic subunit: PFL1_00090.
4) Molybdopterin <=> Adenylated molybdopterin. ATP + Molybdopterin <=> Diphosphate + Adenylated molybdopterin (R09726, EC 2.7.7.75). Catalysed by gephyrin: PFL1_06752.
5) Adenylated molybdopterin <=> Molybdoenzyme molybdenum cofactor. Adenylated molybdopterin + Molybdate <=> Molybdoenzyme molybdenum cofactor + AMP + H2O (R09735, EC 2.10.1.1). Catalysed by gephyrin: PFL1_06752.

[Betaine degradation, bacteria, betaine => pyruvate (module M00975, partly present)]
1) Betaine <=> N,N-Dimethylglycine. Reaction R13016. No gene is listed for this step.
2) N,N-Dimethylglycine <=> Sarcosine. Reaction R01564 or R01565 or R13028. No gene is listed for this step.
3) Sarcosine <=> Glycine. Sarcosine + H2O + Oxygen <=> Glycine + Formaldehyde + Hydrogen peroxide (R00610, EC 1.5.3.1). Catalysed by sarcosine oxidase / L-pipecolate oxidase: PFL1_00690, PFL1_03999.
4) Glycine <=> L-Serine. Reaction R00945 (PFL1_01040), as in step 1 of module M00141.
5) L-Serine <=> Pyruvate. L-Serine <=> Pyruvate + Ammonia (R00220, EC 4.3.1.17, 4.3.1.19). Catalysed by threonine dehydratase: PFL1_03146; L-serine/L-threonine ammonia-lyase: PFL1_03576.

[GPI-anchor remodeling (module M00983, partly present)]
1) C22970 <=> C22971. C22970 + H2O <=> C22971 + Hexadecanoic acid (R13398, EC 3.-.-.-). Catalysed by GPI inositol-deacylase: PFL1_02420.
2) C22971 <=> C22963. C22971 + H2O <=> C22963 + Ethanolamine phosphate (R13399, EC 3.1.-.-). Catalysed by ethanolamine phosphate phosphodiesterase: PFL1_00343.
3) C22963 <=> C22964. C22963 + H2O <=> C22964 + Unsaturated fatty acid (R13394, EC 3.1.1.-). Catalysed by post-GPI attachment to proteins factor 3: PFL1_04412.
4) C22964 <=> C22965. Reaction R13396. No gene is listed for this step.

[Serine biosynthesis, glycerate-3P => serine (module M00020, partly present)]
1) 3-Phospho-D-glycerate <=> 3-Phosphonooxypyruvate. 3-Phospho-D-glycerate + NAD+ <=> 3-Phosphonooxypyruvate + NADH + H+ (R01513, EC 1.1.1.95). Catalysed by D-3-phosphoglycerate dehydrogenase / 2-oxoglutarate reductase: PFL1_02311.
2) 3-Phosphonooxypyruvate <=> O-Phospho-L-serine. O-Phospho-L-serine + 2-Oxoglutarate <=> 3-Phosphonooxypyruvate + L-Glutamate (R04173, EC 2.6.1.52). Catalysed by phosphoserine aminotransferase: PFL1_05177.
3) O-Phospho-L-serine <=> L-Serine. Reaction R00582. No gene is listed for this step.

[Inositol phosphate metabolism, Ins(1,3,4)P3 => phytate (module M00132, partly present)]
1) 1D-myo-Inositol 1,3,4-trisphosphate <=> 1D-myo-Inositol 1,3,4,6-tetrakisphosphate. Reaction R03429. No gene is listed for this step.
2) 1D-myo-Inositol 1,3,4,6-tetrakisphosphate <=> 1D-myo-Inositol 1,3,4,5,6-pentakisphosphate. ATP + 1D-myo-Inositol 1,3,4,6-tetrakisphosphate <=> ADP + 1D-myo-Inositol 1,3,4,5,6-pentakisphosphate (R03478, EC 2.7.1.140). Catalysed by inositol-polyphosphate multikinase: PFL1_02922.
3) 1D-myo-Inositol 1,3,4,5,6-pentakisphosphate <=> Phytic acid. Phytic acid + ADP <=> 1D-myo-Inositol 1,3,4,5,6-pentakisphosphate + ATP (R05202, EC 2.7.1.158). Catalysed by inositol-pentakisphosphate 2-kinase: PFL1_01797.

[Catecholamine biosynthesis, tyrosine => dopamine => noradrenaline => adrenaline (module M00042, partly present)]
1) L-Tyrosine <=> 3,4-Dihydroxy-L-phenylalanine. L-Tyrosine + Oxygen <=> 3,4-Dihydroxy-L-phenylalanine + H2O (R00731, EC 1.14.18.1). Catalysed by tyrosinase: PFL1_02365.
2) 3,4-Dihydroxy-L-phenylalanine <=> Dopamine. 3,4-Dihydroxy-L-phenylalanine <=> Dopamine + CO2 (R02080, EC 4.1.1.28). Catalysed by aromatic-L-amino-acid/L-tryptophan decarboxylase: PFL1_01983.
3) Dopamine <=> L-Noradrenaline. Reaction R02535. No gene is listed for this step.
4) L-Noradrenaline <=> L-Adrenaline. Reaction R02533. No gene is listed for this step.

[Glutathione biosynthesis, glutamate => glutathione (module M00118, partly present)]
1) L-Glutamate <=> gamma-L-Glutamyl-L-cysteine. ATP + L-Glutamate + L-Cysteine <=> ADP + Orthophosphate + gamma-L-Glutamyl-L-cysteine (R00894, EC 6.3.2.2). Catalysed by glutamate---cysteine ligase catalytic subunit: PFL1_00950.
2) gamma-L-Glutamyl-L-cysteine <=> Glutathione. ATP + gamma-L-Glutamyl-L-cysteine + Glycine <=> ADP + Orthophosphate + Glutathione (R00497, EC 6.3.2.3). Catalysed by glutathione synthase: PFL1_05149.

[Glycogen degradation, glycogen => glucose-6P (module M00855, partly present)]
1) Starch <=> D-Glucose 1-phosphate. Starch + Orthophosphate <=> Amylose + D-Glucose 1-phosphate (R02111, EC 2.4.1.1). Catalysed by glycogen debranching enzyme: PFL1_00750.
2) D-Glucose 1-phosphate <=> D-Glucose 6-phosphate (R08639, EC 5.4.2.2). Catalysed by phosphoglucomutase: PFL1_06217.

[Lipoic acid biosynthesis, plants and bacteria, octanoyl-ACP => dihydrolipoyl-E2/H (module M00881, partly present)]
1) Octanoyl-[acp] <=> [Lipoyl-carrier protein E2]-N6-octanoyl-L-lysine. Reaction R12427. No gene is listed for this step.
2) [Lipoyl-carrier protein E2]-N6-octanoyl-L-lysine <=> Enzyme N6-(dihydrolipoyl)lysine. [Lipoyl-carrier protein E2]-N6-octanoyl-L-lysine + [Fe-S] cluster scaffold protein carrying a [4Fe-4S]2+ cluster + 2 S-Adenosyl-L-methionine + 2 Reduced [2Fe-2S] ferredoxin + 8 H+ <=> Enzyme N6-(dihydrolipoyl)lysine + [Fe-S] cluster scaffold protein + 2 Hydrogen sulfide + 4 Fe2+ + 2 L-Methionine + 2 5'-Deoxyadenosine + 2 Oxidized [2Fe-2S] ferredoxin (R12423, EC 2.8.1.8). Catalysed by lipoyl synthase: PFL1_04583.
3) From the substrate of step 1: Octanoyl-[acp] <=> [Glycine cleavage system H]-N6-octanoyl-L-lysine. Reaction R12428. No gene is listed for this step.
4) [Glycine cleavage system H]-N6-octanoyl-L-lysine <=> Dihydrolipoylprotein. [Glycine cleavage system H]-N6-octanoyl-L-lysine + [Fe-S] cluster scaffold protein carrying a [4Fe-4S]2+ cluster + 2 S-Adenosyl-L-methionine + 2 Reduced [2Fe-2S] ferredoxin + 8 H+ <=> Dihydrolipoylprotein + [Fe-S] cluster scaffold protein + 2 Hydrogen sulfide + 4 Fe2+ + 2 L-Methionine + 2 5'-Deoxyadenosine + 2 Oxidized [2Fe-2S] ferredoxin (R12424, EC 2.8.1.8). Catalysed by lipoyl synthase: PFL1_04583.

[Neurosporaxanthin biosynthesis, fungi, lycopene => neurosporaxanthin (module M01042, partly present)]
1) Lycopene <=> 3,4-Dehydrolycopene. Lycopene + Reduced acceptor + Oxygen <=> 3,4-Dehydrolycopene + Acceptor + H2O (R07518, EC 1.3.99.30). Catalysed by phytoene desaturase (3,4-didehydrolycopene-forming): PFL1_06723.
2) 3,4-Dehydrolycopene <=> Torulene (R10508, EC 5.5.1.19). Catalysed by 15-cis-phytoene synthase / lycopene beta-cyclase: PFL1_03065.
3) Torulene <=> 4'-Apo-beta,psi-caroten-4'-al. Reaction R09782. No gene is listed for this step.
4) 4'-Apo-beta,psi-caroten-4'-al <=> Neurosporaxanthin. Reaction R09783. No gene is listed for this step.

[Further reactions]
  (25R)-3alpha,7alpha,12alpha-Trihydroxy-5beta-cholestan-26-oyl-CoA <=> (25S)-3alpha,7alpha,12alpha-Trihydroxy-5beta-cholestan-26-oyl-CoA (R08734, EC 5.1.99.4). Catalysed by alpha-methylacyl-CoA racemase: PFL1_00073.
  3alpha,7alpha,12alpha-Trihydroxy-5beta-24-oxocholestanoyl-CoA <=> Choloyl-CoA. Propanoyl-CoA + Choloyl-CoA <=> CoA + 3alpha,7alpha,12alpha-Trihydroxy-5beta-24-oxocholestanoyl-CoA (R03719, EC 2.3.1.176). Catalysed by sterol carrier protein 2: PFL1_04369.
  (25R)-3alpha,7alpha-Dihydroxy-5beta-cholestanoyl-CoA <=> (25S)-3alpha,7alpha-Dihydroxy-5beta-cholestanoyl-CoA (R08739, EC 5.1.99.4). Catalysed by alpha-methylacyl-CoA racemase: PFL1_00073.
  3alpha,7alpha-Dihydroxy-5beta-24-oxocholestanoyl-CoA <=> Chenodeoxycholoyl-CoA. Propanoyl-CoA + Chenodeoxycholoyl-CoA <=> CoA + 3alpha,7alpha-Dihydroxy-5beta-24-oxocholestanoyl-CoA (R04811, EC 2.3.1.176). Catalysed by sterol carrier protein 2: PFL1_04369.
  Cycloartenol <=> 24-Methylidenecycloartanol. Cycloartenol + S-Adenosyl-L-methionine <=> 24-Methylidenecycloartanol + S-Adenosyl-L-homocysteine (R07481, EC 2.1.1.41). Catalysed by sterol 24-C-methyltransferase: PFL1_05601.
  Obtusifoliol <=> 4alpha-Methyl-5alpha-ergosta-8,14,24(28)-trien-3beta-ol. Obtusifoliol + 3 [Reduced NADPH---hemoprotein reductase] + 3 Oxygen <=> 4alpha-Methyl-5alpha-ergosta-8,14,24(28)-trien-3beta-ol + Formate + 3 [Oxidized NADPH---hemoprotein reductase] + 4 H2O (R05731, EC 1.14.14.154). Catalysed by sterol 14alpha-demethylase: PFL1_01234.
